A KEGG organism pathway
Organism: Mucilaginibacter ginsenosidivorans (Prokaryotes > Bacteria > Bacteroidota > Mucilaginibacter) (part 2 of 7)
Genes are placed on KEGG's reference pathway by orthology. The organism may not use every step.

Reaction sequence 8:
6. D-erythro-1-(Imidazol-4-yl)glycerol 3-phosphate <=> 3-(Imidazol-4-yl)-2-oxopropyl phosphate. D-erythro-1-(Imidazol-4-yl)glycerol 3-phosphate <=> 3-(Imidazol-4-yl)-2-oxopropyl phosphate + H2O (R03457, EC 4.2.1.19). Catalysed by imidazoleglycerol-phosphate dehydratase / histidinol-phosphatase: hisB (FRZ54_13705).
7. 3-(Imidazol-4-yl)-2-oxopropyl phosphate <=> L-Histidinol phosphate. L-Histidinol phosphate + 2-Oxoglutarate <=> 3-(Imidazol-4-yl)-2-oxopropyl phosphate + L-Glutamate (R03243, EC 2.6.1.9). Catalysed by histidinol-phosphate aminotransferase: hisC (FRZ54_13710).
8. L-Histidinol phosphate <=> L-Histidinol. L-Histidinol phosphate + H2O <=> L-Histidinol + Orthophosphate (R03013, EC 3.1.3.15). Catalysed by imidazoleglycerol-phosphate dehydratase / histidinol-phosphatase: hisB.
9. L-Histidinol <=> L-Histidinal. L-Histidinol + NAD+ <=> L-Histidinal + NADH + H+ (R03012, EC 1.1.1.23). Catalysed by histidinol dehydrogenase: hisD (FRZ54_13715).
10. L-Histidinal <=> L-Histidine. L-Histidinal + H2O + NAD+ <=> L-Histidine + NADH + H+ (R01163, EC 1.1.1.23). Catalysed by histidinol dehydrogenase: hisD.

Reaction sequence 9 (genes listed for only part of it):
1. L-Aspartate <=> 4-Phospho-L-aspartate. ATP + L-Aspartate <=> ADP + 4-Phospho-L-aspartate (R00480, EC 2.7.2.4). Catalysed by aspartate kinase: FRZ54_16360, FRZ54_19250, FRZ54_22535; bifunctional aspartokinase / homoserine dehydrogenase 1: thrA (FRZ54_04075).
2. 4-Phospho-L-aspartate <=> L-Aspartate 4-semialdehyde. L-Aspartate 4-semialdehyde + Orthophosphate + NADP+ <=> 4-Phospho-L-aspartate + NADPH + H+ (R02291, EC 1.2.1.11). Catalysed by aspartate-semialdehyde dehydrogenase: FRZ54_09025.
3. L-Aspartate 4-semialdehyde <=> L-Homoserine. L-Homoserine + NAD+ <=> L-Aspartate 4-semialdehyde + NADH + H+ (R01773, EC 1.1.1.3). Catalysed by homoserine dehydrogenase: FRZ54_17455; bifunctional aspartokinase / homoserine dehydrogenase 1: thrA. Alternatively: L-Homoserine + NADP+ <=> L-Aspartate 4-semialdehyde + NADPH + H+ (R01775, EC 1.1.1.3). Catalysed by homoserine dehydrogenase: FRZ54_17455; bifunctional aspartokinase / homoserine dehydrogenase 1: thrA.
4. L-Homoserine <=> O-Succinyl-L-homoserine. Succinyl-CoA + L-Homoserine <=> CoA + O-Succinyl-L-homoserine (R01777, EC 2.3.1.46). Catalysed by homoserine O-acetyltransferase/O-succinyltransferase: metX (FRZ54_17460).
5. O-Succinyl-L-homoserine <=> L-Cystathionine. O-Succinyl-L-homoserine + L-Cysteine <=> L-Cystathionine + Succinate (R03260, EC 2.5.1.48). Catalysed by cystathionine gamma-synthase: FRZ54_17475.
6. From the product of step 3: L-Homoserine <=> O-Phospho-L-homoserine. ATP + L-Homoserine <=> ADP + O-Phospho-L-homoserine (R01771, EC 2.7.1.39). Catalysed by homoserine kinase: FRZ54_04080.
7. O-Phospho-L-homoserine <=> L-Cystathionine. Reaction R13363. No gene is listed for this step.
8. L-Cystathionine <=> L-Homocysteine. L-Cystathionine + H2O <=> L-Homocysteine + Ammonia + Pyruvate (R01286, EC 4.4.1.13). Catalysed by cysteine-S-conjugate beta-lyase: FRZ54_07045.
9. L-Homocysteine <=> L-Methionine. 5-Methyltetrahydrofolate + L-Homocysteine <=> Tetrahydrofolate + L-Methionine (R00946, EC 2.1.1.13). Catalysed by 5-methyltetrahydrofolate--homocysteine methyltransferase: metH (FRZ54_01625).

Reaction sequence 10:
1. ADP <=> dADP. dADP + Thioredoxin disulfide + H2O <=> Thioredoxin + ADP (R02017, EC 1.17.4.1). Catalysed by ribonucleoside-diphosphate reductase alpha chain: FRZ54_01190, FRZ54_07140, FRZ54_22885; ribonucleoside-diphosphate reductase beta chain: FRZ54_22890.
2. dADP <=> dATP. ATP + dADP <=> ADP + dATP (R01137, EC 2.7.4.6). Catalysed by nucleoside-diphosphate kinase: FRZ54_06705.
3. New starting compound: GDP <=> dGDP. dGDP + Thioredoxin disulfide + H2O <=> GDP + Thioredoxin (R02019, EC 1.17.4.1). Catalysed by ribonucleoside-diphosphate reductase alpha chain: FRZ54_01190, FRZ54_07140, FRZ54_22885; ribonucleoside-diphosphate reductase beta chain: FRZ54_22890.
4. dGDP <=> dGTP. ATP + dGDP <=> ADP + dGTP (R01857, EC 2.7.4.6). Catalysed by nucleoside-diphosphate kinase: FRZ54_06705.
5. New starting compound: CDP <=> dCDP. dCDP + Thioredoxin disulfide + H2O <=> Thioredoxin + CDP (R02024, EC 1.17.4.1). Catalysed by ribonucleoside-diphosphate reductase alpha chain: FRZ54_01190, FRZ54_07140, FRZ54_22885; ribonucleoside-diphosphate reductase beta chain: FRZ54_22890.
6. dCDP <=> dCTP. ATP + dCDP <=> ADP + dCTP (R02326, EC 2.7.4.6). Catalysed by nucleoside-diphosphate kinase: FRZ54_06705.
7. New starting compound: UDP <=> dUDP. dUDP + Thioredoxin disulfide + H2O <=> Thioredoxin + UDP (R02018, EC 1.17.4.1). Catalysed by ribonucleoside-diphosphate reductase alpha chain: FRZ54_01190, FRZ54_07140, FRZ54_22885; ribonucleoside-diphosphate reductase beta chain: FRZ54_22890.
8. dUDP <=> dUTP. ATP + dUDP <=> ADP + dUTP (R02331, EC 2.7.4.6). Catalysed by nucleoside-diphosphate kinase: FRZ54_06705.

Reaction sequence 11:
1. Oxaloacetate <=> Phosphoenolpyruvate. ATP + Oxaloacetate <=> ADP + Phosphoenolpyruvate + CO2 (R00341, EC 4.1.1.49). Catalysed by phosphoenolpyruvate carboxykinase (ATP): pckA (FRZ54_00845).
2. Phosphoenolpyruvate <=> 2-Phospho-D-glycerate. Reaction R00658 (FRZ54_22840), as in step 9 of reaction sequence 6.
3. 2-Phospho-D-glycerate <=> 3-Phospho-D-glycerate. Reaction R01518 (gpmA, FRZ54_21290), as in step 8 of reaction sequence 6.
4. 3-Phospho-D-glycerate <=> 3-Phospho-D-glyceroyl phosphate. Reaction R01512 (FRZ54_10945), as in step 7 of reaction sequence 6.
5. 3-Phospho-D-glyceroyl phosphate <=> D-Glyceraldehyde 3-phosphate. Reaction R01061 (gap), as in step 6 of reaction sequence 6.
6. D-Glyceraldehyde 3-phosphate <=> Glycerone phosphate. Reaction R01015 (FRZ54_15390), as in step 5 of reaction sequence 6.
7. Glycerone phosphate + D-Glyceraldehyde 3-phosphate <=> D-Fructose 1,6-bisphosphate. Reaction R01068 (fbaA, FRZ54_11190), as in step 4 of reaction sequence 6.
8. D-Fructose 1,6-bisphosphate <=> D-Fructose 6-phosphate. D-Fructose 1,6-bisphosphate + H2O <=> D-Fructose 6-phosphate + Orthophosphate (R00762, EC 3.1.3.11). Catalysed by fructose-1,6-bisphosphatase I: FRZ54_16095.

Reaction sequence 12:
1. Chorismate <=> Anthranilate. Chorismate + Ammonia <=> Anthranilate + Pyruvate + H2O (R00985, EC 4.1.3.27). Catalysed by anthranilate synthase component I: FRZ54_01440; anthranilate synthase component II: FRZ54_01435. Alternatively: Chorismate + L-Glutamine <=> Anthranilate + Pyruvate + L-Glutamate (R00986, EC 4.1.3.27). Catalysed by anthranilate synthase component I: FRZ54_01440; anthranilate synthase component II: FRZ54_01435.
2. Anthranilate <=> N-(5-Phospho-D-ribosyl)anthranilate. N-(5-Phospho-D-ribosyl)anthranilate + Diphosphate <=> Anthranilate + 5-Phospho-alpha-D-ribose 1-diphosphate (R01073, EC 2.4.2.18). Catalysed by anthranilate phosphoribosyltransferase: trpD (FRZ54_15040).
3. N-(5-Phospho-D-ribosyl)anthranilate <=> 1-(2-Carboxyphenylamino)-1-deoxy-D-ribulose 5-phosphate (R03509, EC 5.3.1.24). Catalysed by phosphoribosylanthranilate isomerase: FRZ54_15045.
4. 1-(2-Carboxyphenylamino)-1-deoxy-D-ribulose 5-phosphate <=> Indoleglycerol phosphate. 1-(2-Carboxyphenylamino)-1-deoxy-D-ribulose 5-phosphate <=> Indoleglycerol phosphate + CO2 + H2O (R03508, EC 4.1.1.48). Catalysed by indole-3-glycerol phosphate synthase: trpC (FRZ54_01430).
5. Indoleglycerol phosphate <=> L-Tryptophan. L-Serine + Indoleglycerol phosphate <=> L-Tryptophan + D-Glyceraldehyde 3-phosphate + H2O (R02722, EC 4.2.1.20). Catalysed by tryptophan synthase alpha chain: FRZ54_15055; tryptophan synthase beta chain: trpB (FRZ54_15050).

Reaction sequence 13:
1. Chorismate <=> 3-[(1-Carboxyvinyl)oxy]benzoate. Chorismate <=> 3-[(1-Carboxyvinyl)oxy]benzoate + H2O (R10666, EC 4.2.1.151). Catalysed by chorismate dehydratase: FRZ54_17490.
2. 3-[(1-Carboxyvinyl)oxy]benzoate <=> 6-Amino-6-deoxyfutalosine. S-Adenosyl-L-methionine + 3-[(1-Carboxyvinyl)oxy]benzoate + H2O <=> 6-Amino-6-deoxyfutalosine + L-Methionine + HCO3- (R10667, EC 2.5.1.120). Catalysed by aminodeoxyfutalosine synthase: mqnE (FRZ54_17480).
3. 6-Amino-6-deoxyfutalosine <=> Futalosine. 6-Amino-6-deoxyfutalosine + H2O <=> Futalosine + Ammonia (R10695, EC 3.5.4.40). Catalysed by aminodeoxyfutalosine deaminase: FRZ54_00400.
4. Futalosine <=> Dehypoxanthine futalosine. Futalosine + H2O <=> Dehypoxanthine futalosine + Hypoxanthine (R08587, EC 3.2.2.26). Catalysed by futalosine hydrolase: mqnB (FRZ54_01410).
5. Dehypoxanthine futalosine <=> Cyclic dehypoxanthine futalosine. Dehypoxanthine futalosine + S-Adenosyl-L-methionine <=> Cyclic dehypoxanthine futalosine + 5'-Deoxyadenosine + L-Methionine (R08588, EC 1.21.98.1). Catalysed by cyclic dehypoxanthinyl futalosine synthase: mqnC (FRZ54_15435).
6. Cyclic dehypoxanthine futalosine <=> 1,4-Dihydroxy-6-naphthoate. Cyclic dehypoxanthine futalosine <=> 1,4-Dihydroxy-6-naphthoate + Glycerone (R08589, EC 4.1.99.29). Catalysed by 5,8-dihydroxy-2-naphthoate synthase: FRZ54_01420.

Reaction sequence 14:
1. L-Glutamate <=> N-Acetyl-L-glutamate. Acetyl-CoA + L-Glutamate <=> CoA + N-Acetyl-L-glutamate (R00259, EC 2.3.1.1). Catalysed by amino-acid N-acetyltransferase: FRZ54_12745.
2. N-Acetyl-L-glutamate <=> N-Acetyl-L-glutamate 5-phosphate. ATP + N-Acetyl-L-glutamate <=> ADP + N-Acetyl-L-glutamate 5-phosphate (R02649, EC 2.7.2.8). Catalysed by acetylglutamate kinase: argB (FRZ54_18490).
3. N-Acetyl-L-glutamate 5-phosphate <=> N-Acetyl-L-glutamate 5-semialdehyde. N-Acetyl-L-glutamate 5-semialdehyde + Orthophosphate + NADP+ <=> N-Acetyl-L-glutamate 5-phosphate + NADPH + H+ (R03443, EC 1.2.1.38). Catalysed by N-acetyl-gamma-glutamyl-phosphate reductase: FRZ54_06800.
4. N-Acetyl-L-glutamate 5-semialdehyde <=> N-Acetylornithine. N-Acetylornithine + 2-Oxoglutarate <=> N-Acetyl-L-glutamate 5-semialdehyde + L-Glutamate (R02283, EC 2.6.1.11). Catalysed by acetylornithine/N-succinyldiaminopimelate aminotransferase: FRZ54_18470.
5. N-Acetylornithine <=> L-Ornithine. N-Acetylornithine + H2O <=> Acetate + L-Ornithine (R00669, EC 3.5.1.16). Catalysed by acetylornithine deacetylase: FRZ54_13860.

Reaction sequence 15:
1. IMP <=> Xanthosine 5'-phosphate. IMP + NAD+ + H2O <=> Xanthosine 5'-phosphate + NADH + H+ (R01130, EC 1.1.1.205). Catalysed by IMP dehydrogenase: guaB (FRZ54_19680).
2. Xanthosine 5'-phosphate <=> GMP. ATP + Xanthosine 5'-phosphate + Ammonia <=> AMP + Diphosphate + GMP (R01230, EC 6.3.5.2). Catalysed by GMP synthase (glutamine-hydrolysing): guaA (FRZ54_11280). Alternatively: ATP + Xanthosine 5'-phosphate + L-Glutamine + H2O <=> AMP + Diphosphate + GMP + L-Glutamate (R01231, EC 6.3.5.2). Catalysed by GMP synthase (glutamine-hydrolysing): guaA.
3. GMP <=> GDP. ATP + GMP <=> ADP + GDP (R00332, EC 2.7.4.8). Catalysed by guanylate kinase: FRZ54_01150.
4. GDP <=> GTP. ATP + GDP <=> ADP + GTP (R00330, EC 2.7.4.6). Catalysed by nucleoside-diphosphate kinase: FRZ54_06705.

Reaction sequence 16:
1. UMP <=> UDP. ATP + UMP <=> ADP + UDP (R00158, EC 2.7.4.22). Catalysed by uridylate kinase: FRZ54_01025.
2. UDP <=> UTP. ATP + UDP <=> ADP + UTP (R00156, EC 2.7.4.6). Catalysed by nucleoside-diphosphate kinase: FRZ54_06705.
3. UTP <=> CTP. ATP + UTP + Ammonia <=> ADP + Orthophosphate + CTP (R00571, EC 6.3.4.2). Catalysed by CTP synthase: FRZ54_20440. Alternatively: ATP + UTP + L-Glutamine + H2O <=> ADP + Orthophosphate + CTP + L-Glutamate (R00573, EC 6.3.4.2). Catalysed by CTP synthase: FRZ54_20440.
4. CTP <=> CDP. ATP + CDP <=> ADP + CTP (R00570, EC 2.7.4.6). Catalysed by nucleoside-diphosphate kinase: FRZ54_06705.

Reaction sequence 17 (genes listed for only part of it):
1. L-Histidine <=> Urocanate. L-Histidine <=> Urocanate + Ammonia (R01168, EC 4.3.1.3). Catalysed by histidine ammonia-lyase: hutH (FRZ54_10460).
2. Urocanate <=> 4-Imidazolone-5-propanoate. 4-Imidazolone-5-propanoate <=> Urocanate + H2O (R02914, EC 4.2.1.49). Catalysed by urocanate hydratase: FRZ54_10455.
3. 4-Imidazolone-5-propanoate <=> N-Formimino-L-glutamate. 4-Imidazolone-5-propanoate + H2O <=> N-Formimino-L-glutamate (R02288, EC 3.5.2.7). Catalysed by imidazolonepropionase: FRZ54_10450.
4. N-Formimino-L-glutamate <=> N-Formyl-L-glutamate. Reaction R02286. No gene is listed for this step.
5. N-Formyl-L-glutamate <=> L-Glutamate. Reaction R00525. No gene is listed for this step.
Alternative to steps 4-5: N-Formimino-L-glutamate <=> L-Glutamate. N-Formimino-L-glutamate + H2O <=> L-Glutamate + Formamide (R02285, EC 3.5.3.8). Catalysed by formiminoglutamase: FRZ54_00120. Alternatively: 5-Formiminotetrahydrofolate + L-Glutamate <=> Tetrahydrofolate + N-Formimino-L-glutamate (R02287, EC 2.1.2.5). Catalysed by glutamate formiminotransferase / formiminotetrahydrofolate cyclodeaminase: ftcD (FRZ54_10445).

Reaction sequence 18:
1. L-Aspartate <=> Iminoaspartate. L-Aspartate + Oxygen <=> Iminoaspartate + Hydrogen peroxide (R00481, EC 1.4.3.16). Catalysed by L-aspartate oxidase: nadB (FRZ54_03535).
2. Iminoaspartate <=> Quinolinate. Quinolinate + 2 H2O + Orthophosphate <=> Iminoaspartate + Glycerone phosphate (R04292, EC 2.5.1.72). Catalysed by quinolinate synthase: nadA (FRZ54_03540).
3. Quinolinate <=> Nicotinate D-ribonucleotide. Nicotinate D-ribonucleotide + Diphosphate + CO2 <=> Quinolinate + 5-Phospho-alpha-D-ribose 1-diphosphate (R03348, EC 2.4.2.19). Catalysed by nicotinate-nucleotide pyrophosphorylase (carboxylating): nadC (FRZ54_21280).
4. Nicotinate D-ribonucleotide <=> Deamino-NAD+. ATP + Nicotinate D-ribonucleotide <=> Diphosphate + Deamino-NAD+ (R03005, EC 2.7.7.18). Catalysed by nicotinate-nucleotide adenylyltransferase: FRZ54_01145.
5. Deamino-NAD+ <=> NAD+. ATP + Deamino-NAD+ + L-Glutamine + H2O <=> AMP + Diphosphate + NAD+ + L-Glutamate (R00257, EC 6.3.5.1). Catalysed by NAD+ synthase (glutamine-hydrolysing): FRZ54_23890.

Reaction sequence 19:
1. Pantothenate <=> D-4'-Phosphopantothenate. ATP + Pantothenate <=> ADP + D-4'-Phosphopantothenate (R03018, EC 2.7.1.33). Catalysed by type III pantothenate kinase: FRZ54_00490.
2. D-4'-Phosphopantothenate <=> (R)-4'-Phosphopantothenoyl-L-cysteine. CTP + D-4'-Phosphopantothenate + L-Cysteine <=> CMP + Diphosphate + (R)-4'-Phosphopantothenoyl-L-cysteine (R04231, EC 6.3.2.5). Catalysed by phosphopantothenoylcysteine decarboxylase / phosphopantothenate---cysteine ligase: coaBC (FRZ54_09510), FRZ54_16160.
3. (R)-4'-Phosphopantothenoyl-L-cysteine <=> Pantetheine 4'-phosphate. (R)-4'-Phosphopantothenoyl-L-cysteine <=> Pantetheine 4'-phosphate + CO2 (R03269, EC 4.1.1.36). Catalysed by phosphopantothenoylcysteine decarboxylase / phosphopantothenate---cysteine ligase: coaBC, FRZ54_16160.
4. Pantetheine 4'-phosphate <=> Dephospho-CoA. ATP + Pantetheine 4'-phosphate <=> Diphosphate + Dephospho-CoA (R03035, EC 2.7.7.3). Catalysed by pantetheine-phosphate adenylyltransferase: coaD (FRZ54_19820).
5. Dephospho-CoA <=> CoA. ATP + Dephospho-CoA <=> ADP + CoA (R00130, EC 2.7.1.24). Catalysed by dephospho-CoA kinase: FRZ54_20695.

Reaction sequence 20:
1. Pimeloyl-[acyl-carrier protein] <=> 8-Amino-7-oxononanoate. Pimeloyl-[acyl-carrier protein] + L-Alanine <=> 8-Amino-7-oxononanoate + Acyl-carrier protein + CO2 (R10124, EC 2.3.1.47). Catalysed by 8-amino-7-oxononanoate synthase: FRZ54_18940, FRZ54_19095.
2. New starting compound: Pimeloyl-CoA <=> 8-Amino-7-oxononanoate. Pimeloyl-CoA + L-Alanine <=> 8-Amino-7-oxononanoate + CoA + CO2 (R03210, EC 2.3.1.47). Catalysed by 8-amino-7-oxononanoate synthase: FRZ54_18940, FRZ54_19095.
3. 8-Amino-7-oxononanoate <=> 7,8-Diaminononanoate. S-Adenosyl-L-methionine + 8-Amino-7-oxononanoate <=> S-Adenosyl-4-methylthio-2-oxobutanoate + 7,8-Diaminononanoate (R03231, EC 2.6.1.62). Catalysed by adenosylmethionine---8-amino-7-oxononanoate aminotransferase: bioA (FRZ54_19055).
4. 7,8-Diaminononanoate <=> Dethiobiotin. ATP + 7,8-Diaminononanoate + CO2 <=> ADP + Orthophosphate + Dethiobiotin (R03182, EC 6.3.3.3). Catalysed by dethiobiotin synthetase: bioD (FRZ54_18945).
5. Dethiobiotin <=> Biotin. Dethiobiotin + Sulfur donor + 2 S-Adenosyl-L-methionine + 2 e- + 2 H+ <=> Biotin + 2 L-Methionine + 2 5'-Deoxyadenosine (R01078, EC 2.8.1.6). Catalysed by biotin synthase: bioB (FRZ54_18755).

Reaction sequence 21:
1. Sulfate <=> Adenylyl sulfate. ATP + Sulfate <=> Diphosphate + Adenylyl sulfate (R00529, EC 2.7.7.4). Catalysed by sulfate adenylyltransferase subunit 1: FRZ54_18220; sulfate adenylyltransferase subunit 2: cysD (FRZ54_18215).
2. Adenylyl sulfate <=> 3'-Phosphoadenylyl sulfate. ATP + Adenylyl sulfate <=> ADP + 3'-Phosphoadenylyl sulfate (R00509, EC 2.7.1.25). Catalysed by adenylylsulfate kinase: cysC (FRZ54_05965).
3. 3'-Phosphoadenylyl sulfate <=> Sulfite. Thioredoxin + 3'-Phosphoadenylyl sulfate <=> Thioredoxin disulfide + Sulfite + Adenosine 3',5'-bisphosphate (R02021, EC 1.8.4.8). Catalysed by phosphoadenosine phosphosulfate reductase: FRZ54_18210.
4. Sulfite <=> Hydrogen sulfide. Hydrogen sulfide + 3 NADP+ + 3 H2O <=> Sulfite + 3 NADPH + 3 H+ (R00858, EC 1.8.1.2). Catalysed by sulfite reductase (NADPH) flavoprotein alpha-component: FRZ54_07055; sulfite reductase (NADPH) hemoprotein beta-component: FRZ54_07050. Alternatively: Hydrogen sulfide + 6 Oxidized ferredoxin + 3 H2O <=> Sulfite + 6 Reduced ferredoxin + 6 H+ (R00859, EC 1.8.7.1). Catalysed by sulfite reductase (ferredoxin): FRZ54_18195.

Reaction sequence 22:
1. L-Methionine <=> S-Adenosyl-L-methionine. Orthophosphate + Diphosphate + S-Adenosyl-L-methionine <=> ATP + L-Methionine + H2O (R00177, EC 2.5.1.6). Catalysed by S-adenosylmethionine synthetase: FRZ54_00860.
2. S-Adenosyl-L-methionine <=> S-Adenosyl-L-homocysteine. S-Adenosyl-L-methionine + DNA cytosine <=> S-Adenosyl-L-homocysteine + 5-Methylcytosine in DNA (R04858, EC 2.1.1.37). Catalysed by DNA (cytosine-5)-methyltransferase 1: FRZ54_03660.
3. S-Adenosyl-L-homocysteine <=> L-Homocysteine. S-Adenosyl-L-homocysteine + H2O <=> Adenosine + L-Homocysteine (R00192, EC 3.13.2.1). Catalysed by adenosylhomocysteinase: FRZ54_08715.
4. L-Serine + L-Homocysteine <=> L-Cystathionine. L-Serine + L-Homocysteine <=> L-Cystathionine + H2O (R01290, EC 4.2.1.22). Catalysed by cystathionine beta-synthase: FRZ54_20230.

Reaction sequence 23:
1. IMP <=> N6-(1,2-Dicarboxyethyl)-AMP. GTP + IMP + L-Aspartate <=> GDP + Orthophosphate + N6-(1,2-Dicarboxyethyl)-AMP (R01135, EC 6.3.4.4). Catalysed by adenylosuccinate synthase: FRZ54_03800, FRZ54_21255.
2. N6-(1,2-Dicarboxyethyl)-AMP <=> AMP. N6-(1,2-Dicarboxyethyl)-AMP <=> Fumarate + AMP (R01083, EC 4.3.2.2). Catalysed by adenylosuccinate lyase: purB.
3. AMP <=> ADP. ATP + AMP <=> 2 ADP (R00127, EC 2.7.4.3). Catalysed by adenylate kinase: FRZ54_10915.
4. ADP <=> ATP. ATP + NDP <=> ADP + Nucleoside triphosphate (R00331, EC 2.7.4.6). Catalysed by nucleoside-diphosphate kinase: FRZ54_06705.

Reaction sequence 24:
1. D-Ribulose 5-phosphate <=> D-Arabinose 5-phosphate. D-Arabinose 5-phosphate <=> D-Ribulose 5-phosphate (R01530, EC 5.3.1.13). Catalysed by arabinose-5-phosphate isomerase: FRZ54_17190.
2. D-Arabinose 5-phosphate <=> 3-Deoxy-D-manno-octulosonate 8-phosphate. 3-Deoxy-D-manno-octulosonate 8-phosphate + Orthophosphate <=> Phosphoenolpyruvate + D-Arabinose 5-phosphate + H2O (R03254, EC 2.5.1.55). Catalysed by 2-dehydro-3-deoxyphosphooctonate aldolase (KDO 8-P synthase): FRZ54_17185.
3. 3-Deoxy-D-manno-octulosonate 8-phosphate <=> 3-Deoxy-D-manno-octulosonate. 3-Deoxy-D-manno-octulosonate 8-phosphate + H2O <=> 3-Deoxy-D-manno-octulosonate + Orthophosphate (R03350, EC 3.1.3.45). Catalysed by 3-deoxy-D-manno-octulosonate 8-phosphate phosphatase (KDO 8-P phosphatase): FRZ54_15890.
4. 3-Deoxy-D-manno-octulosonate <=> CMP-3-deoxy-D-manno-octulosonate. CTP + 3-Deoxy-D-manno-octulosonate <=> Diphosphate + CMP-3-deoxy-D-manno-octulosonate (R03351, EC 2.7.7.38). Catalysed by 3-deoxy-manno-octulosonate cytidylyltransferase (CMP-KDO synthetase): kdsB (FRZ54_20430).

Reaction sequence 25:
1. Pyruvate <=> (R)-2-Methylmalate. Acetyl-CoA + Pyruvate + H2O <=> (R)-2-Methylmalate + CoA (R07399, EC 2.3.3.21). Catalysed by (R)-citramalate synthase: FRZ54_19940.
2. (R)-2-Methylmalate <=> 2-Methylmaleate. (R)-2-Methylmalate <=> 2-Methylmaleate + H2O (R03896, EC 4.2.1.35). Catalysed by 3-isopropylmalate/(R)-2-methylmalate dehydratase large subunit: leuC (FRZ54_10805); 3-isopropylmalate/(R)-2-methylmalate dehydratase small subunit: leuD (FRZ54_10795).
3. 2-Methylmaleate <=> D-erythro-3-Methylmalate. 2-Methylmaleate + H2O <=> D-erythro-3-Methylmalate (R03898, EC 4.2.1.35). Catalysed by 3-isopropylmalate/(R)-2-methylmalate dehydratase large subunit: leuC; 3-isopropylmalate/(R)-2-methylmalate dehydratase small subunit: leuD.
4. D-erythro-3-Methylmalate <=> 2-Oxobutanoate. 2-Oxobutanoate + CO2 + NADH + H+ <=> D-erythro-3-Methylmalate + NAD+ (R00994, EC 1.1.1.85). Catalysed by 3-isopropylmalate dehydrogenase: leuB (FRZ54_10790).

Reaction sequence 26:
1. Glycine + Lipoylprotein <=> [Protein]-S8-aminomethyldihydrolipoyllysine + CO2 (R03425, EC 1.4.4.2). Catalysed by glycine cleavage system P protein (glycine dehydrogenase): gcvP (FRZ54_08755).
2. [Protein]-S8-aminomethyldihydrolipoyllysine + Tetrahydrofolate <=> Dihydrolipoylprotein + 5,10-Methylenetetrahydrofolate + Ammonia (R04125, EC 2.1.2.10). Catalysed by glycine cleavage system T protein (aminomethyltransferase): gcvT (FRZ54_04050).
3. Dihydrolipoylprotein <=> Lipoylprotein. Dihydrolipoylprotein + NAD+ <=> Lipoylprotein + NADH + H+ (R03815, EC 1.8.1.4). Catalysed by dihydrolipoyl dehydrogenase: lpdA.
4. From the substrate of step 2: Glycine + Tetrahydrofolate <=> Ammonia + 5,10-Methylenetetrahydrofolate. Glycine + Tetrahydrofolate + NAD+ <=> 5,10-Methylenetetrahydrofolate + Ammonia + CO2 + NADH + H+ (R01221, EC 1.4.1.27). Catalysed by glycine cleavage system P protein (glycine dehydrogenase): gcvP; dihydrolipoyl dehydrogenase: lpdA; glycine cleavage system T protein (aminomethyltransferase): gcvT; glycine cleavage system H protein: gcvH (FRZ54_01810).

Reaction sequence 27:
1. 3-Methyl-2-oxobutanoic acid + Acetyl-CoA <=> alpha-Isopropylmalate. alpha-Isopropylmalate + CoA <=> Acetyl-CoA + 3-Methyl-2-oxobutanoic acid + H2O (R01213, EC 2.3.3.13). Catalysed by 2-isopropylmalate synthase: FRZ54_10780.
2. alpha-Isopropylmalate => (2R,3S)-3-Isopropylmalate. alpha-Isopropylmalate <=> 2-Isopropylmaleate + H2O (R03968, EC 4.2.1.33). Catalysed by 3-isopropylmalate/(R)-2-methylmalate dehydratase large subunit: leuC; 3-isopropylmalate/(R)-2-methylmalate dehydratase small subunit: leuD. Then: (2R,3S)-3-Isopropylmalate <=> 2-Isopropylmaleate + H2O (R04001, EC 4.2.1.33). Catalysed by 3-isopropylmalate/(R)-2-methylmalate dehydratase large subunit: leuC; 3-isopropylmalate/(R)-2-methylmalate dehydratase small subunit: leuD.
3. (2R,3S)-3-Isopropylmalate <=> 4-Methyl-2-oxopentanoate. (2R,3S)-3-Isopropylmalate + NAD+ <=> (2S)-2-Isopropyl-3-oxosuccinate + NADH + H+ (R04426, EC 1.1.1.85). Catalysed by 3-isopropylmalate dehydrogenase: leuB. Then: 4-Methyl-2-oxopentanoate + CO2 <=> (2S)-2-Isopropyl-3-oxosuccinate (R01652). Non-enzymatic.

Reaction sequence 28 (genes listed for only part of it):
1. Acetyl-CoA <=> Malonyl-CoA. ATP + Acetyl-CoA + HCO3- <=> ADP + Orthophosphate + Malonyl-CoA (R00742, EC 6.4.1.2). Catalysed by acetyl-CoA carboxylase, biotin carboxylase subunit: accC (FRZ54_01735), accC (FRZ54_15675); acetyl-CoA carboxylase carboxyl transferase subunit alpha: FRZ54_23415; acetyl-CoA carboxylase carboxyl transferase subunit beta: FRZ54_20650; acetyl-CoA carboxylase biotin carboxyl carrier protein: accB (FRZ54_01730).
2. Malonyl-CoA <=> Malonyl-[acyl-carrier protein]. Malonyl-CoA + Acyl-carrier protein <=> CoA + Malonyl-[acyl-carrier protein] (R01626, EC 2.3.1.39). Catalysed by [acyl-carrier-protein] S-malonyltransferase: fabD (FRZ54_01395).
3. From the substrate of step 1: Acetyl-CoA <=> Acetyl-[acyl-carrier protein]. Reaction R01624. No gene is listed for this step.
4. Acetyl-[acyl-carrier protein] + Malonyl-[acyl-carrier protein] <=> Acetoacetyl-[acp]. Reaction R04355 (FRZ54_06330, FRZ54_06420, fabF, FRZ54_06345), as in step 1 of reaction sequence 1.
Alternative to steps 3-4: Acetyl-CoA + Malonyl-[acyl-carrier protein] <=> Acetoacetyl-[acp]. Acetyl-CoA + Malonyl-[acyl-carrier protein] <=> Acetoacetyl-[acp] + CoA + CO2 (R10707, EC 2.3.1.180). Catalysed by 3-oxoacyl-[acyl-carrier-protein] synthase III: FRZ54_01725, FRZ54_06395, FRZ54_16575, FRZ54_21705.

Reaction sequence 29:
1. D-Glucose 1-phosphate <=> dTDP-glucose. dTTP + D-Glucose 1-phosphate <=> Diphosphate + dTDP-glucose (R02328, EC 2.7.7.24). Catalysed by glucose-1-phosphate thymidylyltransferase: rfbA (FRZ54_21825).
2. dTDP-glucose <=> dTDP-4-oxo-6-deoxy-D-glucose. dTDP-glucose <=> dTDP-4-oxo-6-deoxy-D-glucose + H2O (R06513, EC 4.2.1.46). Catalysed by dTDP-glucose 4,6-dehydratase: FRZ54_09100, rfbB (FRZ54_09110).
3. dTDP-4-oxo-6-deoxy-D-glucose <=> dTDP-4-dehydro-beta-L-rhamnose (R06514, EC 5.1.3.13). Catalysed by dTDP-4-dehydrorhamnose 3,5-epimerase: rfbC (FRZ54_21835).
4. dTDP-4-dehydro-beta-L-rhamnose <=> dTDP-L-rhamnose. dTDP-L-rhamnose + NADP+ <=> dTDP-4-dehydro-beta-L-rhamnose + NADPH + H+ (R02777, EC 1.1.1.133). Catalysed by dTDP-4-dehydrorhamnose reductase: rfbD (FRZ54_21830).

Reaction sequence 30:
1. Octanoyl-[acp] <=> [Lipoyl-carrier protein E2]-N6-octanoyl-L-lysine. Octanoyl-[acp] + Lipoyl-carrier protein E2 <=> [Lipoyl-carrier protein E2]-N6-octanoyl-L-lysine + Acyl-carrier protein (R12427, EC 2.3.1.181). Catalysed by lipoyl(octanoyl) transferase: lipB (FRZ54_00205).
2. [Lipoyl-carrier protein E2]-N6-octanoyl-L-lysine <=> Enzyme N6-(dihydrolipoyl)lysine. [Lipoyl-carrier protein E2]-N6-octanoyl-L-lysine + [Fe-S] cluster scaffold protein carrying a [4Fe-4S]2+ cluster + 2 S-Adenosyl-L-methionine + 2 Reduced [2Fe-2S] ferredoxin + 8 H+ <=> Enzyme N6-(dihydrolipoyl)lysine + [Fe-S] cluster scaffold protein + 2 Hydrogen sulfide + 4 Fe2+ + 2 L-Methionine + 2 5'-Deoxyadenosine + 2 Oxidized [2Fe-2S] ferredoxin (R12423, EC 2.8.1.8). Catalysed by lipoyl synthase: lipA (FRZ54_06660).
3. From the substrate of step 1: Octanoyl-[acp] <=> [Glycine cleavage system H]-N6-octanoyl-L-lysine. Octanoyl-[acp] + Glycine cleavage system H <=> [Glycine cleavage system H]-N6-octanoyl-L-lysine + Acyl-carrier protein (R12428, EC 2.3.1.181). Catalysed by lipoyl(octanoyl) transferase: lipB.
4. [Glycine cleavage system H]-N6-octanoyl-L-lysine <=> Dihydrolipoylprotein. [Glycine cleavage system H]-N6-octanoyl-L-lysine + [Fe-S] cluster scaffold protein carrying a [4Fe-4S]2+ cluster + 2 S-Adenosyl-L-methionine + 2 Reduced [2Fe-2S] ferredoxin + 8 H+ <=> Dihydrolipoylprotein + [Fe-S] cluster scaffold protein + 2 Hydrogen sulfide + 4 Fe2+ + 2 L-Methionine + 2 5'-Deoxyadenosine + 2 Oxidized [2Fe-2S] ferredoxin (R12424, EC 2.8.1.8). Catalysed by lipoyl synthase: lipA.

Reaction sequence 31:
1. UDP-N-acetyl-alpha-D-glucosamine <=> UDP-N-acetyl-2-amino-2-deoxy-D-glucuronate. UDP-N-acetyl-alpha-D-glucosamine + 2 NAD+ + H2O <=> UDP-N-acetyl-2-amino-2-deoxy-D-glucuronate + 2 NADH + 2 H+ (R00421, EC 1.1.1.136). Catalysed by UDP-N-acetyl-D-glucosamine/UDP-N-acetyl-D-galactosamine dehydrogenase: FRZ54_21775.
2. UDP-N-acetyl-2-amino-2-deoxy-D-glucuronate <=> UDP-N-acetyl-D-galactosaminuronic acid (R08706, EC 5.1.3.45). Catalysed by UDP-N-acetylglucosamine/UDP-N-acetyl-alpha-D-glucosaminouronate 4-epimerase: FRZ54_05360, FRZ54_07465.
3. From the substrate of step 1: UDP-N-acetyl-alpha-D-glucosamine <=> UDP-N-acetyl-D-galactosamine (R00418, EC 5.1.3.7). Catalysed by UDP-N-acetylglucosamine/UDP-N-acetyl-alpha-D-glucosaminouronate 4-epimerase: FRZ54_05360, FRZ54_07465.
4. UDP-N-acetyl-D-galactosamine <=> UDP-N-acetyl-D-galactosaminuronic acid. UDP-N-acetyl-D-galactosamine + 2 NAD+ + H2O <=> UDP-N-acetyl-D-galactosaminuronic acid + 2 NADH + 2 H+ (R06894, EC 1.1.1.-). Catalysed by UDP-N-acetyl-D-glucosamine/UDP-N-acetyl-D-galactosamine dehydrogenase: FRZ54_21775.

Reaction sequence 32:
1. L-Glutamate <=> L-Glutamyl 5-phosphate. ATP + L-Glutamate <=> ADP + L-Glutamyl 5-phosphate (R00239, EC 2.7.2.11). Catalysed by glutamate 5-kinase: proB (FRZ54_18255).
2. L-Glutamyl 5-phosphate <=> L-Glutamate 5-semialdehyde. L-Glutamate 5-semialdehyde + Orthophosphate + NADP+ <=> L-Glutamyl 5-phosphate + NADPH + H+ (R03313, EC 1.2.1.41). Catalysed by glutamate-5-semialdehyde dehydrogenase: FRZ54_18260.
3. L-Glutamate 5-semialdehyde <=> (S)-1-Pyrroline-5-carboxylate. L-Glutamate 5-semialdehyde <=> (S)-1-Pyrroline-5-carboxylate + H2O (R03314). Non-enzymatic.
4. (S)-1-Pyrroline-5-carboxylate <=> L-Proline. L-Proline + NADP+ <=> (S)-1-Pyrroline-5-carboxylate + NADPH + H+ (R01251, EC 1.5.1.2). Catalysed by pyrroline-5-carboxylate reductase: proC (FRZ54_18495).

Reaction sequence 33 (genes listed for only part of it):
1. D-Glucose 1-phosphate <=> UDP-glucose. Reaction R00289. No gene is listed for this step.
2. UDP-glucose <=> Amylose. Reaction R00292. No gene is listed for this step.
3. From the substrate of step 1: D-Glucose 1-phosphate <=> ADP-glucose. ATP + D-Glucose 1-phosphate <=> Diphosphate + ADP-glucose (R00948, EC 2.7.7.27). Catalysed by glucose-1-phosphate adenylyltransferase: FRZ54_02165.
4. ADP-glucose <=> Amylose. ADP-glucose + Amylose <=> ADP + Amylose (R02421, EC 2.4.1.21). Catalysed by starch synthase: FRZ54_02160, FRZ54_02600.
5. Amylose <=> Starch (R02110, EC 2.4.1.18). Catalysed by 1,4-alpha-glucan branching enzyme: glgB (FRZ54_15220), FRZ54_22715.

Reaction sequence 34:
1. D-Fructose 6-phosphate <=> D-Mannose 6-phosphate. D-Mannose 6-phosphate <=> D-Fructose 6-phosphate (R00772, EC 5.3.1.8). Catalysed by mannose-6-phosphate isomerase: FRZ54_22325.
2. D-Mannose 6-phosphate <=> D-Mannose 1-phosphate (R01818, EC 5.4.2.8). Catalysed by phosphomannomutase: glmM (FRZ54_20670).

Name of this pathway: Metabolic pathways - Mucilaginibacter ginsenosidivorans
KEGG pathway mgin01100
